Biosynthesis of cofactors - Methanobacterium lacus
KEGG pathway mel01240
Organism: Methanobacterium lacus (Prokaryotes > Archaea > Methanobacteriota > Methanobacterium)
Projected from a reference pathway through KEGG orthologs, so not all of it need apply to this organism.
Class: Pathway map

[Cobalamin biosynthesis, anaerobic, uroporphyrinogen III => sirohydrochlorin => cobyrinate a,c-diamide (module M00924, complete in this genome)]
(1) Uroporphyrinogen III => Precorrin 2. 2 S-Adenosyl-L-methionine + Uroporphyrinogen III <=> 2 S-Adenosyl-L-homocysteine + Precorrin 2 (R03194, EC 2.1.1.107). Catalysed by uroporphyrin-III C-methyltransferase: Metbo_2117.
(2) Precorrin 2 => Sirohydrochlorin. Precorrin 2 + NAD+ <=> Sirohydrochlorin + NADH + H+ (R03947, EC 1.3.1.76). Catalysed by precorrin-2 dehydrogenase: Metbo_2441.
(3) Sirohydrochlorin => Cobalt-sirohydrochlorin. Sirohydrochlorin + Cobalt ion <=> Cobalt-sirohydrochlorin + 2 H+ (R05807, EC 4.99.1.3). Catalysed by sirohydrochlorin cobalto/nickelchelatase: Metbo_0181.
(4) Cobalt-sirohydrochlorin => Cobalt-factor III. Cobalt-sirohydrochlorin + S-Adenosyl-L-methionine <=> Cobalt-factor III + S-Adenosyl-L-homocysteine (R05808, EC 2.1.1.151). Catalysed by precorrin-2/cobalt-factor-2 C20-methyltransferase: Metbo_0135.
(5) Cobalt-factor III => Cobalt-precorrin 4. S-Adenosyl-L-methionine + Cobalt-factor III + Reduced acceptor <=> S-Adenosyl-L-homocysteine + Cobalt-precorrin 4 + Acceptor (R11580, EC 2.1.1.272). Catalysed by precorrin-3B C17-methyltransferase / cobalt-factor III methyltransferase: Metbo_0117.
(6) Cobalt-precorrin 4 => Cobalt-precorrin 5A. Cobalt-precorrin 4 + S-Adenosyl-L-methionine <=> Cobalt-precorrin 5A + S-Adenosyl-L-homocysteine (R05810, EC 2.1.1.271). Catalysed by precorrin-4/cobalt-precorrin-4 C11-methyltransferase: Metbo_0836.
(7) Cobalt-precorrin 5A => Cobalt-precorrin 5B. Cobalt-precorrin 5A + H2O <=> Cobalt-precorrin 5B + Acetaldehyde (R07772, EC 3.7.1.12). Catalysed by cobalt-precorrin 5A hydrolase: Metbo_0112.
(8) Cobalt-precorrin 5B => Cobalt-precorrin 6. Cobalt-precorrin 5B + S-Adenosyl-L-methionine <=> Cobalt-precorrin 6 + S-Adenosyl-L-homocysteine (R07773, EC 2.1.1.195). Catalysed by cobalt-precorrin-5B (C1)-methyltransferase: Metbo_1913.
(9) Cobalt-precorrin 6 => Cobalt-dihydro-precorrin 6. Cobalt-precorrin 6 + NADH + H+ <=> Cobalt-dihydro-precorrin 6 + NAD+ (R05812, EC 1.3.1.106). Catalysed by precorrin-6A/cobalt-precorrin-6A reductase: Metbo_2223.
(10) Cobalt-dihydro-precorrin 6 => Cobalt-precorrin 7. Cobalt-dihydro-precorrin 6 + S-Adenosyl-L-methionine <=> Cobalt-precorrin 7 + S-Adenosyl-L-homocysteine + CO2 (R07774, EC 2.1.1.196). Catalysed by cobalt-precorrin-6B (C15)-methyltransferase: Metbo_0988.
(11) Cobalt-precorrin 7 => Cobalt-precorrin 8. Cobalt-precorrin 7 + S-Adenosyl-L-methionine <=> Cobalt-precorrin 8 + S-Adenosyl-L-homocysteine (R07775, EC 2.1.1.289). Catalysed by cobalt-precorrin-7 (C5)-methyltransferase: Metbo_0023.
(12) Cobalt-precorrin 8 <=> Cobyrinate (R05814, EC 5.4.99.60). Catalysed by precorrin-8X/cobalt-precorrin-8 methylmutase: Metbo_2133.
(13) Cobyrinate => Cob(II)yrinate a,c diamide. Cobyrinate + 2 L-Glutamine + 2 ATP + 2 H2O <=> Cob(II)yrinate a,c diamide + 2 L-Glutamate + 2 ADP + 2 Orthophosphate (R05815, EC 6.3.5.11). Catalysed by cobyrinic acid a,c-diamide synthase: Metbo_0082.

[2-Oxocarboxylic acid chain extension, 2-oxoglutarate => 2-oxoadipate => 2-oxopimelate => 2-oxosuberate (module M00608, complete in this genome)]
(1) 2-Oxoglutarate + Acetyl-CoA => (R)-2-Hydroxybutane-1,2,4-tricarboxylate. Acetyl-CoA + H2O + 2-Oxoglutarate <=> (R)-2-Hydroxybutane-1,2,4-tricarboxylate + CoA (R00271, EC 2.3.3.14). Catalysed by methanogen homocitrate synthase: Metbo_2071.
(2) (R)-2-Hydroxybutane-1,2,4-tricarboxylate => (Z)-But-1-ene-1,2,4-tricarboxylate. (R)-2-Hydroxybutane-1,2,4-tricarboxylate <=> (Z)-But-1-ene-1,2,4-tricarboxylate + H2O (R03444, EC 4.2.1.114). Catalysed by methanogen homoaconitase large subunit: Metbo_2070; methanogen homoaconitase small subunit: Metbo_1944.
(3) (Z)-But-1-ene-1,2,4-tricarboxylate => Homoisocitrate. Homoisocitrate <=> (Z)-But-1-ene-1,2,4-tricarboxylate + H2O (R04371, EC 4.2.1.114). Catalysed by methanogen homoaconitase large subunit: Metbo_2070; methanogen homoaconitase small subunit: Metbo_1944.
  Alternative to steps 2-3: (R)-2-Hydroxybutane-1,2,4-tricarboxylate <=> Homoisocitrate (R09720, EC 4.2.1.114). Catalysed by methanogen homoaconitase large subunit: Metbo_2070; methanogen homoaconitase small subunit: Metbo_1944.
(4) Homoisocitrate => 2-Oxoadipate. Homoisocitrate + NAD+ <=> 2-Oxoadipate + CO2 + NADH + H+ (R01934, EC 1.1.1.87). Catalysed by methanogen homoisocitrate dehydrogenase: Metbo_0581.
(5) 2-Oxoadipate + Acetyl-CoA => (R)-(Homo)2-citrate. 2-Oxoadipate + Acetyl-CoA + H2O <=> (R)-(Homo)2-citrate + CoA (R08331, EC 2.3.3.-). Catalysed by methanogen homocitrate synthase: Metbo_2071.
(6) (R)-(Homo)2-citrate => cis-(Homo)2-aconitate. (R)-(Homo)2-citrate <=> cis-(Homo)2-aconitate + H2O (R10392, EC 4.2.1.114). Catalysed by methanogen homoaconitase large subunit: Metbo_2070; methanogen homoaconitase small subunit: Metbo_1944.
(7) cis-(Homo)2-aconitate => (-)-threo-Iso(homo)2-citrate. cis-(Homo)2-aconitate + H2O <=> (-)-threo-Iso(homo)2-citrate (R10393, EC 4.2.1.114). Catalysed by methanogen homoaconitase large subunit: Metbo_2070; methanogen homoaconitase small subunit: Metbo_1944.
  Alternative to steps 6-7: (R)-(Homo)2-citrate <=> (-)-threo-Iso(homo)2-citrate (R10391, EC 4.2.1.114). Catalysed by methanogen homoaconitase large subunit: Metbo_2070; methanogen homoaconitase small subunit: Metbo_1944.
(8) (-)-threo-Iso(homo)2-citrate => 2-Oxopimelate. (-)-threo-Iso(homo)2-citrate + NAD+ <=> 2-Oxopimelate + CO2 + NADH + H+ (R08214, EC 1.1.1.-). Catalysed by methanogen homoisocitrate dehydrogenase: Metbo_0581.
(9) 2-Oxopimelate + Acetyl-CoA => (R)-(Homo)3-citrate. 2-Oxopimelate + Acetyl-CoA + H2O <=> (R)-(Homo)3-citrate + CoA (R08332, EC 2.3.3.-). Catalysed by methanogen homocitrate synthase: Metbo_2071.
(10) (R)-(Homo)3-citrate => cis-(Homo)3-aconitate. (R)-(Homo)3-citrate <=> cis-(Homo)3-aconitate + H2O (R10395, EC 4.2.1.114). Catalysed by methanogen homoaconitase large subunit: Metbo_2070; methanogen homoaconitase small subunit: Metbo_1944.
(11) cis-(Homo)3-aconitate => (-)-threo-Iso(homo)3-citrate. cis-(Homo)3-aconitate + H2O <=> (-)-threo-Iso(homo)3-citrate (R10396, EC 4.2.1.114). Catalysed by methanogen homoaconitase large subunit: Metbo_2070; methanogen homoaconitase small subunit: Metbo_1944.
  Alternative to steps 10-11: (R)-(Homo)3-citrate <=> (-)-threo-Iso(homo)3-citrate (R10394, EC 4.2.1.114). Catalysed by methanogen homoaconitase large subunit: Metbo_2070; methanogen homoaconitase small subunit: Metbo_1944.
(12) (-)-threo-Iso(homo)3-citrate => 2-Oxosuberate. (-)-threo-Iso(homo)3-citrate + NAD+ <=> 2-Oxosuberate + CO2 + NADH + H+ (R08215, EC 1.1.1.-). Catalysed by methanogen homoisocitrate dehydrogenase: Metbo_0581.

[De novo pyrimidine biosynthesis, glutamine (+ PRPP) => UMP (module M00051, complete in this genome)]
(1) L-Glutamine => Carbamoyl phosphate. 2 ATP + L-Glutamine + HCO3- + H2O <=> 2 ADP + Orthophosphate + L-Glutamate + Carbamoyl phosphate (R00575, EC 6.3.5.5). Catalysed by carbamoyl-phosphate synthase large subunit: Metbo_2228; carbamoyl-phosphate synthase small subunit: Metbo_2227.
(2) Carbamoyl phosphate => N-Carbamoyl-L-aspartate. Carbamoyl phosphate + L-Aspartate <=> Orthophosphate + N-Carbamoyl-L-aspartate (R01397, EC 2.1.3.2). Catalysed by aspartate carbamoyltransferase catalytic subunit: Metbo_0109; aspartate carbamoyltransferase regulatory subunit: Metbo_0952.
(3) N-Carbamoyl-L-aspartate => (S)-Dihydroorotate. (S)-Dihydroorotate + H2O <=> N-Carbamoyl-L-aspartate (R01993, EC 3.5.2.3). Catalysed by dihydroorotase: Metbo_0373.
(4) (S)-Dihydroorotate => Orotate. (S)-Dihydroorotate + NAD+ <=> Orotate + H+ + NADH (R01869, EC 1.3.1.14). Catalysed by dihydroorotate dehydrogenase electron transfer subunit: Metbo_0308; dihydroorotate dehydrogenase (NAD+) catalytic subunit: Metbo_0307.
(5) Orotate + 5-Phospho-alpha-D-ribose 1-diphosphate => Orotidine 5'-phosphate. Orotidine 5'-phosphate + Diphosphate <=> Orotate + 5-Phospho-alpha-D-ribose 1-diphosphate (R01870, EC 2.4.2.10). Catalysed by orotate phosphoribosyltransferase: Metbo_0679.
(6) Orotidine 5'-phosphate => UMP. Orotidine 5'-phosphate <=> UMP + CO2 (R00965, EC 4.1.1.23). Catalysed by orotidine-5'-phosphate decarboxylase: Metbo_1974.

[F420 biosynthesis, archaea (module M00378, complete in this genome)]
(1) 5-Amino-6-(1-D-ribitylamino)uracil => 5-Amino-5-(4-hydroxybenzyl)-6-(D-ribitylimino)-5,6-dihydrouracil. 5-Amino-6-(1-D-ribitylamino)uracil + L-Tyrosine + S-Adenosyl-L-methionine <=> 5-Amino-5-(4-hydroxybenzyl)-6-(D-ribitylimino)-5,6-dihydrouracil + Iminoglycine + L-Methionine + 5'-Deoxyadenosine (R12161, EC 2.5.1.147). Catalysed by 5-amino-6-(D-ribitylamino)uracil---L-tyrosine 4-hydroxyphenyl transferase: Metbo_0140, Metbo_1931.
(2) 5-Amino-5-(4-hydroxybenzyl)-6-(D-ribitylimino)-5,6-dihydrouracil => 7,8-Didemethyl-8-hydroxy-5-deazariboflavin. 5-Amino-5-(4-hydroxybenzyl)-6-(D-ribitylimino)-5,6-dihydrouracil + S-Adenosyl-L-methionine <=> 7,8-Didemethyl-8-hydroxy-5-deazariboflavin + Ammonia + L-Methionine + 5'-Deoxyadenosine (R12162, EC 4.3.1.32). Catalysed by 7,8-didemethyl-8-hydroxy-5-deazariboflavin synthase: Metbo_0327.
(3) New starting compound: (2S)-2-Phospholactate => (2S)-Lactyl-2-diphospho-5'-guanosine. (2S)-2-Phospholactate + GTP <=> (2S)-Lactyl-2-diphospho-5'-guanosine + Diphosphate (R09397, EC 2.7.7.68). Catalysed by 2-phospho-L-lactate/phosphoenolpyruvate guanylyltransferase: Metbo_1012.
(4) (2S)-Lactyl-2-diphospho-5'-guanosine + 7,8-Didemethyl-8-hydroxy-5-deazariboflavin => Coenzyme F420-0. 7,8-Didemethyl-8-hydroxy-5-deazariboflavin + (2S)-Lactyl-2-diphospho-5'-guanosine <=> Coenzyme F420-0 + GMP (R09398, EC 2.7.8.28). Catalysed by LPPG:FO 2-phospho-L-lactate transferase: Metbo_2436.
(5) Coenzyme F420-0 => Coenzyme F420-1. Coenzyme F420-0 + GTP + L-Glutamate <=> Coenzyme F420-1 + GDP + Orthophosphate (R09399, EC 6.3.2.31). Catalysed by coenzyme F420-0:L-glutamate ligase / coenzyme F420-1:gamma-L-glutamate ligase: Metbo_2435.
(6) Coenzyme F420-1 => Coenzyme F420. Coenzyme F420-1 + GTP + L-Glutamate <=> Coenzyme F420 + GDP + Orthophosphate (R09400, EC 6.3.2.34). Catalysed by coenzyme F420-0:L-glutamate ligase / coenzyme F420-1:gamma-L-glutamate ligase: Metbo_2435.

[Pyrimidine ribonucleotide biosynthesis, UMP => UDP/UTP,CDP/CTP (module M00052, complete in this genome)]
(1) UMP <=> UDP. ATP + UMP <=> ADP + UDP (R00158, EC 2.7.4.22). Catalysed by uridylate kinase: Metbo_2338.
(2) UDP <=> UTP. ATP + UDP <=> ADP + UTP (R00156, EC 2.7.4.6). Catalysed by nucleoside-diphosphate kinase: Metbo_0608.
(3) UTP => CTP. ATP + UTP + Ammonia <=> ADP + Orthophosphate + CTP (R00571, EC 6.3.4.2). Catalysed by CTP synthase: Metbo_1169. Alternatively: ATP + UTP + L-Glutamine + H2O <=> ADP + Orthophosphate + CTP + L-Glutamate (R00573, EC 6.3.4.2). Catalysed by CTP synthase: Metbo_1169.
(4) CTP <=> CDP. ATP + CDP <=> ADP + CTP (R00570, EC 2.7.4.6). Catalysed by nucleoside-diphosphate kinase: Metbo_0608.

[Molybdenum cofactor biosynthesis, GTP => molybdenum cofactor (module M00880, complete in this genome)]
(1) GTP => (8S)-3',8-Cyclo-7,8-dihydroguanosine 5'-triphosphate. GTP + S-Adenosyl-L-methionine + Reduced acceptor <=> (8S)-3',8-Cyclo-7,8-dihydroguanosine 5'-triphosphate + 5'-Deoxyadenosine + L-Methionine + Acceptor (R09394, EC 4.1.99.22). Catalysed by GTP 3',8-cyclase: Metbo_2517.
(2) (8S)-3',8-Cyclo-7,8-dihydroguanosine 5'-triphosphate => Precursor Z. (8S)-3',8-Cyclo-7,8-dihydroguanosine 5'-triphosphate + H2O <=> Precursor Z + Diphosphate (R11372, EC 4.6.1.17). Catalysed by cyclic pyranopterin monophosphate synthase: Metbo_1914.
(3) Precursor Z => Molybdopterin. Precursor Z + 2 Thiocarboxy-[sulfur-carrier protein] <=> Molybdopterin + 2 Sulfur-carrier protein (R09395, EC 2.8.1.12). Catalysed by molybdopterin synthase catalytic subunit: Metbo_0991.
(4) Molybdopterin => Adenylated molybdopterin. ATP + Molybdopterin <=> Diphosphate + Adenylated molybdopterin (R09726, EC 2.7.7.75). Catalysed by molybdopterin adenylyltransferase: Metbo_0680.
(5) Adenylated molybdopterin => Molybdoenzyme molybdenum cofactor. Adenylated molybdopterin + Molybdate <=> Molybdoenzyme molybdenum cofactor + AMP + H2O (R09735, EC 2.10.1.1). Catalysed by molybdopterin molybdotransferase: Metbo_0147.

[Thiamine biosynthesis, archaea, AIR (+ NAD+) => TMP/TPP (module M00896, complete in this genome)]
(1) Glycine + NAD+ => ADP-5-ethyl-4-methylthiazole-2-carboxylate. NAD+ + Glycine + Hydrogen sulfide <=> Nicotinamide + ADP-5-ethyl-4-methylthiazole-2-carboxylate + 3 H2O (R12026, EC 2.4.2.59). Catalysed by sulfide-dependent adenosine diphosphate thiazole synthase: Metbo_0536, Metbo_1265.
(2) ADP-5-ethyl-4-methylthiazole-2-carboxylate => 2-(2-Carboxy-4-methylthiazol-5-yl)ethyl phosphate. Reaction R10711. No gene is listed for this step.
(3) New starting compound: Aminoimidazole ribotide => 4-Amino-2-methyl-5-(phosphooxymethyl)pyrimidine. Aminoimidazole ribotide + S-Adenosyl-L-methionine <=> 4-Amino-2-methyl-5-(phosphooxymethyl)pyrimidine + 5'-Deoxyadenosine + L-Methionine + Formate + CO (R03472, EC 4.1.99.17). Catalysed by phosphomethylpyrimidine synthase: Metbo_2467, Metbo_2525.
(4) 4-Amino-2-methyl-5-(phosphooxymethyl)pyrimidine => 4-Amino-5-hydroxymethyl-2-methylpyrimidine diphosphate. ATP + 4-Amino-2-methyl-5-(phosphooxymethyl)pyrimidine <=> ADP + 4-Amino-5-hydroxymethyl-2-methylpyrimidine diphosphate (R04509, EC 2.7.4.7). Catalysed by hydroxymethylpyrimidine/phosphomethylpyrimidine kinase: Metbo_1011.
(5) 4-Amino-5-hydroxymethyl-2-methylpyrimidine diphosphate + 2-(2-Carboxy-4-methylthiazol-5-yl)ethyl phosphate => Thiamin monophosphate. 4-Amino-5-hydroxymethyl-2-methylpyrimidine diphosphate + 2-(2-Carboxy-4-methylthiazol-5-yl)ethyl phosphate <=> Thiamin monophosphate + Diphosphate + CO2 (R10712, EC 2.5.1.3). Catalysed by thiamine-phosphate diphosphorylase: Metbo_1959.
(6) Thiamin monophosphate => Thiamin diphosphate. ATP + Thiamin monophosphate <=> ADP + Thiamin diphosphate (R00617, EC 2.7.4.16). Catalysed by thiamine-monophosphate kinase: Metbo_0180.

[Coenzyme M biosynthesis (module M00358, complete in this genome)]
(1) Phosphoenolpyruvate => (2R)-O-Phospho-3-sulfolactate. (2R)-O-Phospho-3-sulfolactate <=> Sulfite + Phosphoenolpyruvate (R07476, EC 4.4.1.19). Catalysed by phosphosulfolactate synthase: Metbo_2244.
(2) (2R)-O-Phospho-3-sulfolactate => (2R)-3-Sulfolactate. (2R)-O-Phospho-3-sulfolactate + H2O <=> (2R)-3-Sulfolactate + Orthophosphate (R05789, EC 3.1.3.71). Catalysed by 2-phosphosulfolactate phosphatase: Metbo_0343.
(3) (2R)-3-Sulfolactate => 3-Sulfopyruvate. (2R)-3-Sulfolactate + NAD+ <=> 3-Sulfopyruvate + NADH + H+ (R07136, EC 1.1.1.337). Catalysed by L-2-hydroxycarboxylate dehydrogenase (NAD+): Metbo_0320.
(4) 3-Sulfopyruvate => Sulfoacetaldehyde. 3-Sulfopyruvate <=> Sulfoacetaldehyde + CO2 (R05774, EC 4.1.1.79). Catalysed by sulfopyruvate decarboxylase subunit alpha: Metbo_0319; sulfopyruvate decarboxylase subunit beta: Metbo_0318.
(5) Sulfoacetaldehyde => Coenzyme M. Reaction R09153. No gene is listed for this step.

[Adenine ribonucleotide biosynthesis, IMP => ADP,ATP (module M00049, complete in this genome)]
(1) IMP => N6-(1,2-Dicarboxyethyl)-AMP. GTP + IMP + L-Aspartate <=> GDP + Orthophosphate + N6-(1,2-Dicarboxyethyl)-AMP (R01135, EC 6.3.4.4). Catalysed by adenylosuccinate synthase: Metbo_0831.
(2) N6-(1,2-Dicarboxyethyl)-AMP => AMP. N6-(1,2-Dicarboxyethyl)-AMP <=> Fumarate + AMP (R01083, EC 4.3.2.2). Catalysed by adenylosuccinate lyase: Metbo_0001.
(3) AMP => ADP. ATP + AMP <=> 2 ADP (R00127, EC 2.7.4.3). Catalysed by adenylate kinase: Metbo_0799, Metbo_2041; adenylate kinase: Metbo_0537.
(4) ADP => ATP. ATP + NDP <=> ADP + Nucleoside triphosphate (R00331, EC 2.7.4.6). Catalysed by nucleoside-diphosphate kinase: Metbo_0608.

[Cobalamin biosynthesis, aerobic, uroporphyrinogen III => precorrin 2 => cobyrinate a,c-diamide (module M00925, partly present)]
(1) Uroporphyrinogen III => Precorrin 2. Reaction R03194 (Metbo_2117), as in step 1 of module M00924.
(2) Precorrin 2 => Precorrin 3A. S-Adenosyl-L-methionine + Precorrin 2 <=> S-Adenosyl-L-homocysteine + Precorrin 3A + H+ (R03948, EC 2.1.1.130). Catalysed by precorrin-2/cobalt-factor-2 C20-methyltransferase: Metbo_0135.
(3) Precorrin 3A => Precorrin 3B. Reaction R05217. No gene is listed for this step.
(4) Precorrin 3B => Precorrin 4. S-Adenosyl-L-methionine + Precorrin 3B <=> S-Adenosyl-L-homocysteine + Precorrin 4 (R05180, EC 2.1.1.131). Catalysed by precorrin-3B C17-methyltransferase / cobalt-factor III methyltransferase: Metbo_0117.
(5) Precorrin 4 => Precorrin 5. S-Adenosyl-L-methionine + Precorrin 4 <=> S-Adenosyl-L-homocysteine + Precorrin 5 (R05181, EC 2.1.1.133). Catalysed by precorrin-4/cobalt-precorrin-4 C11-methyltransferase: Metbo_0836.
(6) Precorrin 5 => Precorrin 6X. Reaction R05219. No gene is listed for this step.
(7) Precorrin 6X => Precorrin 6Y. Precorrin 6Y + NADP+ <=> Precorrin 6X + NADPH + H+ (R05150, EC 1.3.1.54). Catalysed by precorrin-6A/cobalt-precorrin-6A reductase: Metbo_2223.
(8) Precorrin 6Y => Precorrin 8X. Reaction R05149. No gene is listed for this step.
(9) Precorrin 8X <=> Hydrogenobyrinate (R05177, EC 5.4.99.61). Catalysed by precorrin-8X/cobalt-precorrin-8 methylmutase: Metbo_2133.
(10) Hydrogenobyrinate => Hydrogenobyrinate a,c diamide. Hydrogenobyrinate + 2 L-Glutamine + 2 ATP + 2 H2O <=> Hydrogenobyrinate a,c diamide + 2 Orthophosphate + 2 L-Glutamate + 2 ADP (R05224, EC 6.3.5.9). Catalysed by cobyrinic acid a,c-diamide synthase: Metbo_0082.
(11) Hydrogenobyrinate a,c diamide => Cob(II)yrinate a,c diamide. Reaction R05227. No gene is listed for this step.

[Heme biosynthesis, plants and bacteria, glutamate => heme (module M00121, partly present)]
(1) L-Glutamate => L-Glutamyl-tRNA(Glu). tRNA(Glu) + L-Glutamate + ATP <=> L-Glutamyl-tRNA(Glu) + Diphosphate + AMP (R05578, EC 6.1.1.17). Catalysed by glutamyl-tRNA synthetase: Metbo_0823.
(2) L-Glutamyl-tRNA(Glu) => (S)-4-Amino-5-oxopentanoate. L-Glutamyl-tRNA(Glu) + NADPH + H+ <=> (S)-4-Amino-5-oxopentanoate + tRNA(Glu) + NADP+ (R04109, EC 1.2.1.70). Catalysed by glutamyl-tRNA reductase: Metbo_2442.
(3) (S)-4-Amino-5-oxopentanoate => 5-Aminolevulinate. 5-Aminolevulinate <=> (S)-4-Amino-5-oxopentanoate (R02272, EC 5.4.3.8). Catalysed by glutamate-1-semialdehyde 2,1-aminomutase: Metbo_2131.
(4) 5-Aminolevulinate => Porphobilinogen. 2 5-Aminolevulinate <=> Porphobilinogen + 2 H2O (R00036, EC 4.2.1.24). Catalysed by porphobilinogen synthase: Metbo_1083.
(5) Porphobilinogen => Hydroxymethylbilane. 4 Porphobilinogen + H2O <=> Hydroxymethylbilane + 4 Ammonia (R00084, EC 2.5.1.61). Catalysed by hydroxymethylbilane synthase: Metbo_2342.
(6) Hydroxymethylbilane => Uroporphyrinogen III. Reaction R03165. No gene is listed for this step.
(7) Uroporphyrinogen III => Coproporphyrinogen III. Reaction R03197. No gene is listed for this step.
(8) Coproporphyrinogen III => Protoporphyrinogen IX. Reaction R03220 or R06895. No gene is listed for this step.
(9) Protoporphyrinogen IX => Protoporphyrin. Protoporphyrinogen IX + 3 Quinone <=> Protoporphyrin + 3 Hydroquinone (R09489, EC 1.3.5.3). Catalysed by menaquinone-dependent protoporphyrinogen oxidase: Metbo_0827.
(10) Protoporphyrin => Heme. Reaction R00310. No gene is listed for this step.

[Coenzyme A biosynthesis, archaea, 2-oxoisovalerate => 4-phosphopantoate => CoA (module M00914, partly present)]
(1) 3-Methyl-2-oxobutanoic acid => 2-Dehydropantoate. Reaction R01226. No gene is listed for this step.
(2) 2-Dehydropantoate => (R)-Pantoate. (R)-Pantoate + NADP+ <=> 2-Dehydropantoate + NADPH + H+ (R02472, EC 1.1.1.169). Catalysed by 2-dehydropantoate 2-reductase: Metbo_1544.
(3) (R)-Pantoate => (R)-4-Phosphopantoate. ATP + (R)-Pantoate <=> ADP + (R)-4-Phosphopantoate (R09378, EC 2.7.1.169). Catalysed by pantoate kinase: Metbo_2122.
(4) (R)-4-Phosphopantoate => D-4'-Phosphopantothenate. ATP + (R)-4-Phosphopantoate + beta-Alanine <=> AMP + Diphosphate + D-4'-Phosphopantothenate (R09379, EC 6.3.2.36). Catalysed by 4-phosphopantoate---beta-alanine ligase: Metbo_1164.
(5) D-4'-Phosphopantothenate => (R)-4'-Phosphopantothenoyl-L-cysteine. CTP + D-4'-Phosphopantothenate + L-Cysteine <=> CMP + Diphosphate + (R)-4'-Phosphopantothenoyl-L-cysteine (R04231, EC 6.3.2.5). Catalysed by phosphopantothenoylcysteine decarboxylase / phosphopantothenate---cysteine ligase: Metbo_0304.
(6) (R)-4'-Phosphopantothenoyl-L-cysteine => Pantetheine 4'-phosphate. (R)-4'-Phosphopantothenoyl-L-cysteine <=> Pantetheine 4'-phosphate + CO2 (R03269, EC 4.1.1.36). Catalysed by phosphopantothenoylcysteine decarboxylase / phosphopantothenate---cysteine ligase: Metbo_0304.
(7) Pantetheine 4'-phosphate => Dephospho-CoA. ATP + Pantetheine 4'-phosphate <=> Diphosphate + Dephospho-CoA (R03035, EC 2.7.7.3). Catalysed by pantetheine-phosphate adenylyltransferase: Metbo_0717.
(8) Dephospho-CoA => CoA. GTP + Dephospho-CoA <=> GDP + CoA (R12608, EC 2.7.1.237). Catalysed by GTP-dependent dephospho-CoA kinase: Metbo_0600.

[NAD biosynthesis, aspartate => quinolinate => NAD (module M00115, partly present)]
(1) L-Aspartate => Iminoaspartate. L-Aspartate + NAD+ <=> Iminoaspartate + NADH + H+ (R07410, EC 1.4.1.21). Catalysed by aspartate dehydrogenase: Metbo_0419. Alternatively: L-Aspartate + NADP+ <=> Iminoaspartate + NADPH + H+ (R07407, EC 1.4.1.21). Catalysed by aspartate dehydrogenase: Metbo_0419.
(2) Iminoaspartate => Quinolinate. Quinolinate + 2 H2O + Orthophosphate <=> Iminoaspartate + Glycerone phosphate (R04292, EC 2.5.1.72). Catalysed by quinolinate synthase: Metbo_0554.
(3) Quinolinate => Nicotinate D-ribonucleotide. Nicotinate D-ribonucleotide + Diphosphate + CO2 <=> Quinolinate + 5-Phospho-alpha-D-ribose 1-diphosphate (R03348, EC 2.4.2.19). Catalysed by nicotinate-nucleotide pyrophosphorylase (carboxylating): Metbo_0646.
(4) Nicotinate D-ribonucleotide => Deamino-NAD+. Reaction R03005. No gene is listed for this step.
(5) Deamino-NAD+ => NAD+. ATP + Deamino-NAD+ + Ammonia <=> AMP + Diphosphate + NAD+ (R00189, EC 6.3.1.5). Catalysed by NAD+ synthase: Metbo_0019.

[Riboflavin biosynthesis, fungi, GTP => riboflavin/FMN/FAD (module M00911, partly present)]
(1) GTP => 2,5-Diamino-6-(5-phospho-D-ribosylamino)pyrimidin-4(3H)-one. Reaction R00425. No gene is listed for this step.
(2) 2,5-Diamino-6-(5-phospho-D-ribosylamino)pyrimidin-4(3H)-one => 2,5-Diamino-6-(5-phospho-D-ribitylamino)pyrimidin-4(3H)-one. 2,5-Diamino-6-(5-phospho-D-ribosylamino)pyrimidin-4(3H)-one + NADH + H+ <=> 2,5-Diamino-6-(5-phospho-D-ribitylamino)pyrimidin-4(3H)-one + NAD+ (R09375, EC 1.1.1.302). Catalysed by 2,5-diamino-6-(ribosylamino)-4(3H)-pyrimidinone 5'-phosphate reductase: Metbo_0239, Metbo_2125. Alternatively: 2,5-Diamino-6-(5-phospho-D-ribosylamino)pyrimidin-4(3H)-one + NADPH + H+ <=> 2,5-Diamino-6-(5-phospho-D-ribitylamino)pyrimidin-4(3H)-one + NADP+ (R09376, EC 1.1.1.302). Catalysed by 2,5-diamino-6-(ribosylamino)-4(3H)-pyrimidinone 5'-phosphate reductase: Metbo_0239, Metbo_2125.
(3) 2,5-Diamino-6-(5-phospho-D-ribitylamino)pyrimidin-4(3H)-one => 5-Amino-6-(5'-phospho-D-ribitylamino)uracil. Reaction R09377. No gene is listed for this step.
(4) 5-Amino-6-(5'-phospho-D-ribitylamino)uracil => 5-Amino-6-(1-D-ribitylamino)uracil. Reaction R07280. No gene is listed for this step.
(5) New starting compound: D-Ribulose 5-phosphate => L-3,4-Dihydroxybutan-2-one 4-phosphate. D-Ribulose 5-phosphate <=> L-3,4-Dihydroxybutan-2-one 4-phosphate + Formate (R07281, EC 4.1.99.12). Catalysed by 3,4-dihydroxy 2-butanone 4-phosphate synthase: Metbo_0046.
(6) 5-Amino-6-(1-D-ribitylamino)uracil + L-3,4-Dihydroxybutan-2-one 4-phosphate => 6,7-Dimethyl-8-(D-ribityl)lumazine. 5-Amino-6-(1-D-ribitylamino)uracil + L-3,4-Dihydroxybutan-2-one 4-phosphate <=> 6,7-Dimethyl-8-(D-ribityl)lumazine + 2 H2O + Orthophosphate (R04457, EC 2.5.1.78). Catalysed by 6,7-dimethyl-8-ribityllumazine synthase: Metbo_0173.
(7) 6,7-Dimethyl-8-(D-ribityl)lumazine => Riboflavin. 2 6,7-Dimethyl-8-(D-ribityl)lumazine <=> Riboflavin + 5-Amino-6-(1-D-ribitylamino)uracil (R00066, EC 2.5.1.9). Catalysed by riboflavin synthase: Metbo_2194.
(8) Riboflavin => FMN. Reaction R00549. No gene is listed for this step.
(9) FMN => FAD. Reaction R00161. No gene is listed for this step.

[Methanofuran biosynthesis (module M00935, partly present)]
(1) D-Glyceraldehyde 3-phosphate => (5-Formylfuran-3-yl)methyl phosphate. (5-Formylfuran-3-yl)methyl phosphate + Orthophosphate + 2 H2O <=> 2 D-Glyceraldehyde 3-phosphate (R10935, EC 4.2.3.153). Catalysed by (5-formylfuran-3-yl)methyl phosphate synthase: Metbo_0982.
(2) (5-Formylfuran-3-yl)methyl phosphate => [5-(Aminomethyl)furan-3-yl]methyl phosphate. Reaction R11038. No gene is listed for this step.
(3) [5-(Aminomethyl)furan-3-yl]methyl phosphate => [5-(Aminomethyl)furan-3-yl]methyl diphosphate. [5-(Aminomethyl)furan-3-yl]methyl phosphate + ATP <=> [5-(Aminomethyl)furan-3-yl]methyl diphosphate + ADP (R11039, EC 2.7.4.31). Catalysed by 5-(aminomethyl)-3-furanmethanol phosphate kinase: Metbo_0405.
(4) New starting compound: L-Tyrosine => Tyramine. L-Tyrosine <=> Tyramine + CO2 (R00736, EC 4.1.1.25). Catalysed by tyrosine decarboxylase / aspartate 1-decarboxylase: Metbo_0381.
(5) Tyramine => gamma-Glutamyltyramine. ATP + Tyramine + L-Glutamate <=> ADP + Orthophosphate + gamma-Glutamyltyramine (R10902, EC 6.3.4.24). Catalysed by tyramine---L-glutamate ligase: Metbo_1949.
(6) [5-(Aminomethyl)furan-3-yl]methyl diphosphate + gamma-Glutamyltyramine => (4-{4-[2-(gamma-L-Glutamylamino)ethyl]phenoxymethyl}furan-2-yl)methanamine. [5-(Aminomethyl)furan-3-yl]methyl diphosphate + gamma-Glutamyltyramine <=> (4-{4-[2-(gamma-L-Glutamylamino)ethyl]phenoxymethyl}furan-2-yl)methanamine + Diphosphate (R11040, EC 2.5.1.131). Catalysed by (4-(4-[2-(gamma-L-glutamylamino)ethyl]phenoxymethyl)furan-2-yl)methanamine synthase: Metbo_1948.

[Coenzyme F430 biosynthesis, sirohydrochlorin => coenzyme F430 (module M00836, partly present)]
(1) Sirohydrochlorin => Nickel-sirohydrochlorin. Sirohydrochlorin + Nickel(2+) <=> Nickel-sirohydrochlorin + 2 H+ (R11626, EC 4.99.1.11). Catalysed by sirohydrochlorin cobalto/nickelchelatase: Metbo_0181.
(2) Nickel-sirohydrochlorin => Nickel-sirohydrochlorin a,c-diamide. Reaction R11627. No gene is listed for this step.
(3) Nickel-sirohydrochlorin a,c-diamide => 15,17(3)-Seco-F430-17(3)-acid. ATP + Nickel-sirohydrochlorin a,c-diamide + 3 Reduced acceptor + H2O <=> ADP + Orthophosphate + 15,17(3)-Seco-F430-17(3)-acid + 3 Acceptor (R11628, EC 6.3.3.7). Catalysed by Ni-sirohydrochlorin a,c-diamide reductive cyclase subunit CfbC: Metbo_2093; Ni-sirohydrochlorin a,c-diamide reductive cyclase subunit CfbD: Metbo_0037.
(4) 15,17(3)-Seco-F430-17(3)-acid => Coenzyme F430. 15,17(3)-Seco-F430-17(3)-acid + ATP <=> Coenzyme F430 + ADP + Orthophosphate (R11629, EC 6.4.1.9). Catalysed by coenzyme F430 synthetase: Metbo_2343.

[Further reactions]
  Adenylyl-[sulfur-carrier protein] => Thiocarboxy-[sulfur-carrier protein]. [Enzyme]-S-sulfanylcysteine + Adenylyl-[sulfur-carrier protein] + Reduced acceptor <=> AMP + Thiocarboxy-[sulfur-carrier protein] + [Enzyme]-cysteine + Acceptor (R07461, EC 2.8.1.4). Catalysed by tRNA uracil 4-sulfurtransferase: Metbo_1266.
  1,4-Dihydroxy-2-naphthoate + all-trans-Polyprenyl diphosphate => Demethylmenaquinol. all-trans-Polyprenyl diphosphate + 1,4-Dihydroxy-2-naphthoate <=> Demethylmenaquinol + Diphosphate + CO2 (R10757, EC 2.5.1.74). Catalysed by 1,4-dihydroxy-2-naphthoate polyprenyltransferase: Metbo_2001, Metbo_2002.
  4-Hydroxy-3-polyprenylbenzoate => 2-Polyprenylphenol. 2-Polyprenylphenol + CO2 <=> 4-Hydroxy-3-polyprenylbenzoate (R04985, EC 4.1.1.98). Catalysed by flavin prenyltransferase: Metbo_0989.
  Adenosyl cobyrinate a,c diamide => Adenosyl cobyrinate hexaamide. Adenosyl cobyrinate a,c diamide + 4 L-Glutamine + 4 ATP + 4 H2O <=> Adenosyl cobyrinate hexaamide + 4 L-Glutamate + 4 Orthophosphate + 4 ADP (R05225, EC 6.3.5.10). Catalysed by adenosylcobyric acid synthase: Metbo_2207.
  Adenosyl cobyrinate hexaamide => Adenosyl cobinamide. ATP + Adenosyl cobyrinate hexaamide + (R)-1-Aminopropan-2-ol <=> ADP + Orthophosphate + Adenosyl cobinamide (R07302, EC 6.3.1.10). Catalysed by adenosylcobinamide-phosphate synthase: Metbo_0111.
  Adenosyl cobyrinate hexaamide => Adenosyl cobinamide phosphate. Adenosyl cobyrinate hexaamide + D-1-Aminopropan-2-ol O-phosphate + ATP <=> Adenosyl cobinamide phosphate + ADP + Orthophosphate (R06529, EC 6.3.1.10). Catalysed by adenosylcobinamide-phosphate synthase: Metbo_0111.
  Adenosine-GDP-cobinamide + alpha-Ribazole => Cobamide coenzyme. Cobamide coenzyme + GMP <=> Adenosine-GDP-cobinamide + alpha-Ribazole (R05223, EC 2.7.8.26). Catalysed by adenosylcobinamide-GDP ribazoletransferase: Metbo_0386.
  D-Glucose 1-phosphate => UDP-glucose. UTP + D-Glucose 1-phosphate <=> Diphosphate + UDP-glucose (R00289, EC 2.7.7.9). Catalysed by UTP--glucose-1-phosphate uridylyltransferase: Metbo_2084.
  UDP-glucose => UDP-glucuronate. UDP-glucose + H2O + 2 NAD+ <=> UDP-glucuronate + 2 NADH + 2 H+ (R00286, EC 1.1.1.22). Catalysed by UDPglucose 6-dehydrogenase: Metbo_0903.
  L-Valine <=> 3-Methyl-2-oxobutanoic acid. L-Valine + 2-Oxoglutarate <=> 3-Methyl-2-oxobutanoic acid + L-Glutamate (R01214, EC 2.6.1.42). Catalysed by branched-chain amino acid aminotransferase: Metbo_0098.
  L-Aspartate => beta-Alanine. L-Aspartate <=> beta-Alanine + CO2 (R00489, EC 4.1.1.11). Catalysed by tyrosine decarboxylase / aspartate 1-decarboxylase: Metbo_0381.
  Tetrahydrofolate => 5,10-Methylenetetrahydrofolate. 5,10-Methylenetetrahydrofolate + Glycine + H2O <=> Tetrahydrofolate + L-Serine (R00945, EC 2.1.2.1). Catalysed by glycine hydroxymethyltransferase: Metbo_0162, Metbo_1243.
  L-Glutamate => gamma-L-Glutamyl-L-cysteine. ATP + L-Glutamate + L-Cysteine <=> ADP + Orthophosphate + gamma-L-Glutamyl-L-cysteine (R00894, EC 6.3.2.2). Catalysed by glutamate---cysteine ligase: Metbo_1259, Metbo_1298.
  D-Ribose 5-phosphate + D-Glyceraldehyde 3-phosphate + L-Glutamine => Pyridoxal phosphate. D-Ribose 5-phosphate + D-Glyceraldehyde 3-phosphate + L-Glutamine <=> Pyridoxal phosphate + L-Glutamate + 3 H2O + Orthophosphate (R10089, EC 4.3.3.6). Catalysed by pyridoxal 5'-phosphate synthase pdxS subunit: Metbo_1263; pyridoxal 5'-phosphate synthase pdxT subunit: Metbo_0577.
  2,3-Dimethyl-5-phytylquinol <=> gamma-Tocopherol (R07502, EC 5.5.1.24). Catalysed by tocopherol cyclase: Metbo_1072.
  2-Methyl-6-phytylquinol <=> delta-Tocopherol (R07503, EC 5.5.1.24). Catalysed by tocopherol cyclase: Metbo_1072.
  7,8-Dihydroneopterin 3'-triphosphate => 6-Pyruvoyltetrahydropterin. 7,8-Dihydroneopterin 3'-triphosphate <=> 6-Pyruvoyltetrahydropterin + Triphosphate (R04286, EC 4.2.3.12). Catalysed by 6-pyruvoyltetrahydropterin/6-carboxytetrahydropterin synthase: Metbo_0292.
  4-Methyl-5-(2-phosphooxyethyl)thiazole + 4-Amino-5-hydroxymethyl-2-methylpyrimidine diphosphate => Thiamin monophosphate. 4-Amino-5-hydroxymethyl-2-methylpyrimidine diphosphate + 4-Methyl-5-(2-phosphooxyethyl)thiazole <=> Diphosphate + Thiamin monophosphate (R03223, EC 2.5.1.3). Catalysed by thiamine-phosphate diphosphorylase: Metbo_1959.
  NAD+ => NADP+. ATP + NAD+ <=> ADP + NADP+ (R00104, EC 2.7.1.23). Catalysed by NAD+ kinase: Metbo_2344.
  6-Hydroxymethyl-7,8-dihydropterin diphosphate => N-[(7,8-Dihydropterin-6-yl)methyl]-4-(beta-D-ribofuranosyl)aniline 5'-phosphate. 6-Hydroxymethyl-7,8-dihydropterin diphosphate + 4-(beta-D-Ribofuranosyl)aniline 5'-phosphate <=> N-[(7,8-Dihydropterin-6-yl)methyl]-4-(beta-D-ribofuranosyl)aniline 5'-phosphate + Diphosphate (R10339, EC 2.5.1.105). Catalysed by 7,8-dihydropterin-6-yl-methyl-4-(beta-D-ribofuranosyl)aminobenzene 5'-phosphate synthase: Metbo_2091.
  4-Amino-5-hydroxymethyl-2-methylpyrimidine => 4-Amino-2-methyl-5-(phosphooxymethyl)pyrimidine. ATP + 4-Amino-5-hydroxymethyl-2-methylpyrimidine <=> ADP + 4-Amino-2-methyl-5-(phosphooxymethyl)pyrimidine (R03471, EC 2.7.1.49). Catalysed by hydroxymethylpyrimidine/phosphomethylpyrimidine kinase: Metbo_1011.
  Enzyme N6-(dihydrolipoyl)lysine <=> Enzyme N6-(lipoyl)lysine. Enzyme N6-(dihydrolipoyl)lysine + NAD+ <=> Enzyme N6-(lipoyl)lysine + NADH + H+ (R07618, EC 1.8.1.4). Catalysed by dihydrolipoyl dehydrogenase: Metbo_2051.
  L-Methionine => S-Adenosyl-L-methionine. Orthophosphate + Diphosphate + S-Adenosyl-L-methionine <=> ATP + L-Methionine + H2O (R00177, EC 2.5.1.6). Catalysed by S-adenosylmethionine synthetase: Metbo_0155.
  L-Cysteine => [Enzyme]-S-sulfanylcysteine. [Enzyme]-cysteine + L-Cysteine <=> [Enzyme]-S-sulfanylcysteine + L-Alanine (R07460, EC 2.8.1.7). Catalysed by cysteine desulfurase: Metbo_1214, Metbo_1848.
  7,8-Dihydromethanopterin => 5,6,7,8-Tetrahydromethanopterin. 5,6,7,8-Tetrahydromethanopterin + Acceptor <=> 7,8-Dihydromethanopterin + Reduced acceptor (R10802, EC 1.5.99.15). Catalysed by dihydromethanopterin reductase (acceptor): Metbo_0161.

[Modules complete in this genome]
  Coenzyme M biosynthesis (M00358)
  Adenine ribonucleotide biosynthesis, IMP => ADP,ATP (M00049)
  De novo pyrimidine biosynthesis, glutamine (+ PRPP) => UMP (M00051)
  Pyrimidine ribonucleotide biosynthesis, UMP => UDP/UTP,CDP/CTP (M00052)
  F420 biosynthesis, archaea (M00378)
  2-Oxocarboxylic acid chain extension, 2-oxoglutarate => 2-oxoadipate => 2-oxopimelate => 2-oxosuberate (M00608)
  Molybdenum cofactor biosynthesis, GTP => molybdenum cofactor (M00880)
  Pyridoxal phosphate biosynthesis, R5P + glyceraldehyde-3P + glutamine => pyridoxal-P (M00916)
  Thiamine biosynthesis, archaea, AIR (+ NAD+) => TMP/TPP (M00896)
  Cobalamin biosynthesis, anaerobic, uroporphyrinogen III => sirohydrochlorin => cobyrinate a,c-diamide (M00924)
